Degradation of aromatic compounds - Erythrobacter mangrovi
KEGG pathway emv01220
Organism: Erythrobacter mangrovi (Prokaryotes > Bacteria > Alphaproteobacteria > Erythrobacter)
Genes are placed on KEGG's reference pathway by orthology. The organism may not use every step.
Only part of this genome's gene assignments is listed here.
Class: Pathway map

Reactions:
2-Hydroxymuconate <=> gamma-Oxalocrotonate (R03966, EC 5.3.2.6). Catalysed by 4-oxalocrotonate tautomerase: HQR01_04225, HQR01_11730.
2-Hydroxy-5-methyl-cis,cis-muconate <=> 2-Oxo-5-methyl-cis-muconate (R05389, EC 5.3.2.6). Catalysed by 4-oxalocrotonate tautomerase: HQR01_04225, HQR01_11730.
trans-Cinnamate => cis-3-(3-Carboxyethenyl)-3,5-cyclohexadiene-1,2-diol. trans-Cinnamate + Oxygen + NADH + H+ <=> cis-3-(3-Carboxyethenyl)-3,5-cyclohexadiene-1,2-diol + NAD+ (R06783, EC 1.14.12.19). Catalysed by 3-phenylpropionate/trans-cinnamate dioxygenase ferredoxin reductase component: HQR01_05160.
3,4-Dihydroxybenzoate => 3-Carboxy-cis,cis-muconate. 3,4-Dihydroxybenzoate + Oxygen <=> 3-Carboxy-cis,cis-muconate (R01631, EC 1.13.11.3). Catalysed by protocatechuate 3,4-dioxygenase, beta subunit: HQR01_03560.
2-Carboxy-2,5-dihydro-5-oxofuran-2-acetate => 2-Oxo-2,3-dihydrofuran-5-acetate. 2-Carboxy-2,5-dihydro-5-oxofuran-2-acetate <=> 2-Oxo-2,3-dihydrofuran-5-acetate + CO2 (R03470, EC 4.1.1.44). Catalysed by 4-carboxymuconolactone decarboxylase: HQR01_04890.
epsilon-Caprolactone => 6-Hydroxyhexanoic acid. epsilon-Caprolactone + H2O <=> 6-Hydroxyhexanoic acid (R03751, EC 3.1.1.83). Catalysed by epsilon-lactone hydrolase: HQR01_03500.
(4R,7R)-4-Isopropenyl-7-methyl-2-oxo-oxepanone => (3R)-6-Hydroxy-3-isopropenyl-heptanoate. (4R,7R)-4-Isopropenyl-7-methyl-2-oxo-oxepanone + H2O <=> (3R)-6-Hydroxy-3-isopropenyl-heptanoate (R06390, EC 3.1.1.83). Catalysed by epsilon-lactone hydrolase: HQR01_03500.
Phenylpropanoate => cis-3-(Carboxy-ethyl)-3,5-cyclo-hexadiene-1,2-diol. Phenylpropanoate + Oxygen + NADH + H+ <=> cis-3-(Carboxy-ethyl)-3,5-cyclo-hexadiene-1,2-diol + NAD+ (R06782, EC 1.14.12.19). Catalysed by 3-phenylpropionate/trans-cinnamate dioxygenase ferredoxin reductase component: HQR01_05160.
1-Hydroxymethylnaphthalene => 1-Naphthaldehyde. 1-Hydroxymethylnaphthalene + NAD+ <=> 1-Naphthaldehyde + NADH + H+ (R06917, EC 1.1.1.1). Catalysed by S-(hydroxymethyl)glutathione dehydrogenase / alcohol dehydrogenase: HQR01_03435, HQR01_03945; alcohol dehydrogenase, propanol-preferring: HQR01_08110.
(2-Naphthyl)methanol => 2-Naphthaldehyde. (2-Naphthyl)methanol + NAD+ <=> 2-Naphthaldehyde + NADH + H+ (R06927, EC 1.1.1.1). Catalysed by S-(hydroxymethyl)glutathione dehydrogenase / alcohol dehydrogenase: HQR01_03435, HQR01_03945; alcohol dehydrogenase, propanol-preferring: HQR01_08110.
